One subsystem of conversion (BioSystemsUM/merlinv4_paper), a genome-scale metabolic model of an organism or community that the file does not name: 3 reactions and 2 genes.
The model file names no subsystems; reactions are grouped by the subsystem or pathway that their identifiers have in BiGG, VMH, KEGG or MetaCyc, so a group may be only a fragment of its pathway.

- UDP-6-sulfoquinovose_C15H21N2O19P2S + 1,2-Diacyl-sn-glycerol (dihexadecanoyl, n-C16:0)_C35H68O5 => UDP C9H11N2O12P2_C9H11N2O12P2 + Sulfoquinovosyldiacylglycerol (n-C16 0)_C41H77O12S + H+_H in the 4. UDP-6-sulfoquinovose+1,2-Diacyl-sn-glycerol(dihexadecanoyl,n-C16:0)=>H++Sulfoquinovosyldiacylglycerol(n-C160)+UDPC9H11N2O12P2, encoded by SYNPCC7942_RS02945.
- Sulfite_SO3 + UDPglucose_C15H22N2O17P2 + H+_H => H2O H2O_H2O + UDP-6-sulfoquinovose_C15H21N2O19P2S in the 4. H++UDPglucose+Sulfite=>UDP-6-sulfoquinovose+H2OH2O (EC 3.13.1.1), encoded by SYNPCC7942_RS02940.
- 1,2-Diacyl-sn-glycerol(16:1(9Z)/16:0)_C35H66O5 + UDP-6-sulfoquinovose_C15H21N2O19P2S => UDP C9H11N2O12P2_C9H11N2O12P2 + Sulfoquinovosyl diacylglycerol(16:1(9Z)/16:0)_C41H75O12S + H+_H in the 4. UDP-6-sulfoquinovose+1,2-Diacyl-sn-glycerol(16:1(9Z)/16:0)=>H++Sulfoquinovosyldiacylglycerol(16:1(9Z)/16:0)+UDPC9H11N2O12P2, encoded by SYNPCC7942_RS02945.

Genes: SYNPCC7942_RS02945, SYNPCC7942_RS02940

Subsystem: Sulfolipid Biosynthesis